One subsystem of AGORA 1.03 Campylobacter curvus 525.92, a genome-scale metabolic model of Campylobacter curvus 525.92: 4 reactions and 4 genes.

reaction | equation | compartment | EC | gene rule | PMID
Erythrose 4-phosphate dehydrogenase | D-Erythrose 4-phosphate + Water + Nicotinamide adenine dinucleotide ⇌ 4-Phospho-D-erythronate + 2 proton + Nicotinamide adenine dinucleotide - reduced | cytosol | 1.2.1.72 | 360105.10.peg.398 | -
O-Phospho-4-hydroxy-L-threonine:2-oxoglutarate aminotransferase | L-glutamate(1-) + 2-Oxo-3-hydroxy-4-phosphobutanoate ⇌ 2-Oxoglutarate + O-Phospho-4-hydroxy-L-threonine | cytosol | 2.6.1.52 | 360105.10.peg.1660 | -
4-Hydroxy-L-threonine synthase | Water + O-Phospho-4-hydroxy-L-threonine → 4-Hydroxy-L-threonine + hydrogenphosphate | cytosol | 4.2.3, 4.2.3.1 | 360105.10.peg.800 or 360105.10.peg.1353 | -
Pyridoxal Kinase | ATP + Pyridoxal → ADP + proton + Pyridoxal 5-phosphate | cytosol | 2.7.1.35 | - | -

Genes: 360105.10.peg.800, 360105.10.peg.1353, 360105.10.peg.398, 360105.10.peg.1660

Subsystem: Vitamin B6 metabolism